One subsystem of Model Exported from COBRA Toolbox (hongzhonglu/yeast_GEM_multi_omics_analysis), a genome-scale metabolic model of Saccharomyces cerevisiae S288C: 12 reactions and 17 genes.

reaction | equation | compartment | EC | gene rule | PMID
pyruvate decarboxylase (aldedyde-forming) | 2-oxobutanoate + H+ -> CO2 + propanal | cytoplasm | - | PDC6 [YGR087C] or PDC1 [YLR044C] or PDC5 [YLR134W] | -
aldehyde dehydrogenase (1-propanol, NAD) | H+ + NADH + propanal -> NAD + propanol | cytoplasm | - | ADH5 [YBR145W] or SFA1 [YDL168W] or ADH1 [YOL086C] | -
aldehyde dehydrogenase (1-propanol, NADP) | H+ + NADPH + propanal -> NADP(+) + propanol | cytoplasm | - | ADH7 [YCR105W] or YPR1 [YDR368W] or ADH6 [YMR318C] | -
aldehyde dehydrogenase | H2O + NAD + propanal <-> H+ + NADH + propionate | cytoplasm | - | ALD2 [YMR170C] or ALD3 [YMR169C] or ALD4 [YOR374W] | -
aldehyde dehydrogenase (methionol, NAD) | H+ + NADH + methional -> NAD + methionol | cytoplasm | - | ADH5 [YBR145W] or SFA1 [YDL168W] or ADH1 [YOL086C] | -
aldehyde dehydrogenase (methionol, NADP) | H+ + NADPH + methional -> NADP(+) + methionol | cytoplasm | - | ADH7 [YCR105W] or YPR1 [YDR368W] or ADH6 [YMR318C] | -
pyruvate decarboxylase (hydroxy-phenyl) | 3-(4-hydroxyphenyl)pyruvate + H+ -> CO2 + (4-hydroxyphenyl)acetaldehyde | cytoplasm | - | PDC6 [YGR087C] or PDC1 [YLR044C] or PDC5 [YLR134W] | -
aldehyde dehydrogenase (tyrosol, NAD) | H+ + NADH + (4-hydroxyphenyl)acetaldehyde -> NAD + tyrosol | cytoplasm | - | ADH5 [YBR145W] or SFA1 [YDL168W] or ADH1 [YOL086C] | -
aldehyde dehydrogenase (tyrosol, NADP) | H+ + NADPH + (4-hydroxyphenyl)acetaldehyde -> NADP(+) + tyrosol | cytoplasm | - | ADH7 [YCR105W] or YPR1 [YDR368W] or ADH6 [YMR318C] | -
short-chain-fatty-acid-CoA ligase (propionate) | ATP + CoA + propionate <-> AMP + diphosphate + propionyl-CoA | cytoplasm | - | FAA1 [YOR317W] or FAA2 [YER015W] or FAA3 [YIL009W] or FAA4 [YMR246W] | -
isobutyraldehyde dehydrogenase, c | H2O + isobutyraldehyde + NAD <-> 2 H+ + NADH + isobutyrate | cytoplasm | - | ALD4 [YOR374W] or ALD6 [YPL061W] | -
2-methylbutanal dehydrogenase, c | 2-methylbutanal + H2O + NAD <-> 2 H+ + NADH + 2-methylbutyrate | cytoplasm | - | ALD4 [YOR374W] or ALD6 [YPL061W] | -

Subsystem: Fatty acid ester pathway